Pathway: Metabolic pathways - Thalassolituus oleivorans MIL-1 (part 5 of 7)
KEGG pathway tol01100
Organism: Thalassolituus oleivorans MIL-1 (Prokaryotes > Bacteria > other Gammaproteobacteria > Thalassolituus)
Projected from a reference pathway through KEGG orthologs, so not all of it need apply to this organism.

[C1-unit interconversion, prokaryotes (module M00140, partly present)]
(1) Tetrahydrofolate <=> 5,10-Methylenetetrahydrofolate. 5,10-Methylenetetrahydrofolate + Glycine + H2O <=> Tetrahydrofolate + L-Serine (R00945, EC 2.1.2.1). Catalysed by glycine hydroxymethyltransferase: TOL_3136.
(2) 5,10-Methylenetetrahydrofolate <=> 5,10-Methenyltetrahydrofolate. 5,10-Methylenetetrahydrofolate + NADP+ <=> 5,10-Methenyltetrahydrofolate + NADPH (R01220, EC 1.5.1.5). Catalysed by methylenetetrahydrofolate dehydrogenase (NADP+) / methenyltetrahydrofolate cyclohydrolase: TOL_1858.
(3) 5,10-Methenyltetrahydrofolate <=> 10-Formyltetrahydrofolate. 5,10-Methenyltetrahydrofolate + H2O <=> 10-Formyltetrahydrofolate + H+ (R01655, EC 3.5.4.9). Catalysed by methylenetetrahydrofolate dehydrogenase (NADP+) / methenyltetrahydrofolate cyclohydrolase: TOL_1858.
(4) 10-Formyltetrahydrofolate <=> Tetrahydrofolate. Reaction R00943. No gene is listed for this step.

[Isoleucine biosynthesis, pyruvate => 2-oxobutanoate (module M00535, partly present)]
(1) Pyruvate <=> (R)-2-Methylmalate. Reaction R07399. No gene is listed for this step.
(2) (R)-2-Methylmalate <=> 2-Methylmaleate. (R)-2-Methylmalate <=> 2-Methylmaleate + H2O (R03896, EC 4.2.1.35). Catalysed by 3-isopropylmalate/(R)-2-methylmalate dehydratase large subunit: TOL_1528; 3-isopropylmalate/(R)-2-methylmalate dehydratase small subunit: TOL_1529.
(3) 2-Methylmaleate <=> D-erythro-3-Methylmalate. 2-Methylmaleate + H2O <=> D-erythro-3-Methylmalate (R03898, EC 4.2.1.35). Catalysed by 3-isopropylmalate/(R)-2-methylmalate dehydratase large subunit: TOL_1528; 3-isopropylmalate/(R)-2-methylmalate dehydratase small subunit: TOL_1529.
(4) D-erythro-3-Methylmalate <=> 2-Oxobutanoate. 2-Oxobutanoate + CO2 + NADH + H+ <=> D-erythro-3-Methylmalate + NAD+ (R00994, EC 1.1.1.85). Catalysed by 3-isopropylmalate dehydrogenase: TOL_1530.

[Assimilatory nitrate reduction, nitrate => ammonia (module M00531, partly present)]
(1) Nitrate <=> Nitrite. Nitrite + Acceptor + H2O <=> Nitrate + Reduced acceptor (R00798, EC 1.7.99.-). Catalysed by assimilatory nitrate reductase catalytic subunit: TOL_1446.
(2) Nitrite <=> Ammonia. Ammonia + 3 NAD+ + 2 H2O <=> Nitrite + 3 NADH + 3 H+ (R00787, EC 1.7.1.15, 1.7.1.4). Catalysed by nitrite reductase (NADH) large subunit: TOL_1447; nitrite reductase (NADH) small subunit: TOL_1448; nitrite reductase [NAD(P)H] large subunit: TOL_1452. Alternatively: Ammonia + 3 NADP+ + 2 H2O <=> Nitrite + 3 NADPH + 3 H+ (R00789, EC 1.7.1.4). Catalysed by nitrite reductase [NAD(P)H] large subunit: TOL_1452.

[Fatty acid biosynthesis, initiation (module M00082, partly present)]
(1) Acetyl-CoA <=> Malonyl-CoA. Reaction R00742. No gene is listed for this step.
(2) Malonyl-CoA <=> Malonyl-[acyl-carrier protein]. Malonyl-CoA + Acyl-carrier protein <=> CoA + Malonyl-[acyl-carrier protein] (R01626, EC 2.3.1.39). Catalysed by [acyl-carrier-protein] S-malonyltransferase: TOL_1647.
(3) From the substrate of step 1: Acetyl-CoA <=> Acetyl-[acyl-carrier protein]. Reaction R01624. No gene is listed for this step.
(4) Acetyl-[acyl-carrier protein] + Malonyl-[acyl-carrier protein] <=> Acetoacetyl-[acp]. Reaction R04355 (TOL_1476), as in step 1 of module M00083.
  Alternative to steps 3-4: Acetyl-CoA + Malonyl-[acyl-carrier protein] <=> Acetoacetyl-[acp]. Acetyl-CoA + Malonyl-[acyl-carrier protein] <=> Acetoacetyl-[acp] + CoA + CO2 (R10707, EC 2.3.1.180). Catalysed by acetoacetyl-[acyl-carrier protein] synthase: TOL_1990.

[Thiamine salvage pathway, HMP/HET => TMP (module M00899, partly present)]
(1) 5-(2-Hydroxyethyl)-4-methylthiazole <=> 4-Methyl-5-(2-phosphooxyethyl)thiazole. Reaction R04448. No gene is listed for this step.
(2) New starting compound: 4-Amino-5-hydroxymethyl-2-methylpyrimidine <=> 4-Amino-2-methyl-5-(phosphooxymethyl)pyrimidine. ATP + 4-Amino-5-hydroxymethyl-2-methylpyrimidine <=> ADP + 4-Amino-2-methyl-5-(phosphooxymethyl)pyrimidine (R03471, EC 2.7.1.49). Catalysed by hydroxymethylpyrimidine kinase / phosphomethylpyrimidine kinase / thiamine-phosphate diphosphorylase: TOL_2092.
(3) 4-Amino-2-methyl-5-(phosphooxymethyl)pyrimidine <=> 4-Amino-5-hydroxymethyl-2-methylpyrimidine diphosphate. Reaction R04509 (TOL_2092), as in step 7 of module M00895.
(4) 4-Amino-5-hydroxymethyl-2-methylpyrimidine diphosphate + 4-Methyl-5-(2-phosphooxyethyl)thiazole <=> Thiamin monophosphate. 4-Amino-5-hydroxymethyl-2-methylpyrimidine diphosphate + 4-Methyl-5-(2-phosphooxyethyl)thiazole <=> Diphosphate + Thiamin monophosphate (R03223, EC 2.5.1.3). Catalysed by hydroxymethylpyrimidine kinase / phosphomethylpyrimidine kinase / thiamine-phosphate diphosphorylase: TOL_2092.

[GDP-D-Rha4N biosynthesis, Fru-6P => GDP-D-Rha4N (module M01006, partly present)]
(1) D-Fructose 6-phosphate <=> D-Mannose 6-phosphate. Reaction R00772. No gene is listed for this step.
(2) D-Mannose 6-phosphate <=> D-Mannose 1-phosphate (R01818, EC 5.4.2.8). Catalysed by phosphomannomutase: TOL_2551; phosphomannomutase / phosphoglucomutase: TOL_0208.
(3) D-Mannose 1-phosphate <=> GDP-mannose. GTP + D-Mannose 1-phosphate <=> Diphosphate + GDP-mannose (R00885, EC 2.7.7.13). Catalysed by mannose-1-phosphate guanylyltransferase: TOL_2552.
(4) GDP-mannose <=> GDP-4-dehydro-6-deoxy-D-mannose. Reaction R00888 (TOL_2566), as in step 1 of module M01016.
(5) GDP-4-dehydro-6-deoxy-D-mannose <=> GDP-4-amino-4,6-dideoxy-alpha-D-mannose. Reaction R10460. No gene is listed for this step.

[Tyrosine biosynthesis, chorismate => arogenate => tyrosine (module M00040, partly present)]
(1) Chorismate <=> Prephenate (R01715, EC 5.4.99.5). Catalysed by chorismate mutase / prephenate dehydratase: TOL_2288.
(2) Prephenate <=> L-Arogenate. Reaction R01731. No gene is listed for this step.
(3) L-Arogenate <=> L-Tyrosine. L-Arogenate + NAD+ <=> L-Tyrosine + CO2 + NADH + H+ (R00732, EC 1.3.1.43). Catalysed by cyclohexadieny/prephenate dehydrogenase / 3-phosphoshikimate 1-carboxyvinyltransferase: TOL_2286.

[Acylglycerol degradation (module M00098, partly present)]
(1) Triacylglycerol <=> 1,2-Diacyl-sn-glycerol. Triacylglycerol + H2O <=> 1,2-Diacyl-sn-glycerol + Fatty acid (R02250, EC 3.1.1.3). Catalysed by triacylglycerol lipase: TOL_3355.
(2) 1,2-Diacyl-sn-glycerol <=> 1-Acylglycerol. 1,2-Diacyl-sn-glycerol + H2O <=> 1-Acylglycerol + Fatty acid (R02687, EC 3.1.1.3). Catalysed by triacylglycerol lipase: TOL_3355.
(3) 1-Acylglycerol <=> Glycerol. Reaction R01351. No gene is listed for this step.

[UDP-Glc biosynthesis, Glc => UDP-Glc (module M00549, partly present)]
(1) alpha-D-Glucose <=> alpha-D-Glucose 6-phosphate. Reaction R01786 or R02189. No gene is listed for this step.
(2) alpha-D-Glucose 6-phosphate <=> D-Glucose 1-phosphate. D-Glucose 1-phosphate <=> alpha-D-Glucose 6-phosphate (R00959, EC 5.4.2.2). Catalysed by phosphoglucomutase: TOL_1752; phosphomannomutase / phosphoglucomutase: TOL_0208.
(3) D-Glucose 1-phosphate <=> UDP-glucose. UTP + D-Glucose 1-phosphate <=> Diphosphate + UDP-glucose (R00289, EC 2.7.7.9). Catalysed by UTP--glucose-1-phosphate uridylyltransferase: TOL_2117.

[Glycogen degradation, glycogen => glucose-6P (module M00855, partly present)]
(1) Starch <=> D-Glucose 1-phosphate. Starch + Orthophosphate <=> Amylose + D-Glucose 1-phosphate (R02111, EC 2.4.1.1). Catalysed by glycogen phosphorylase: TOL_1729.
(2) D-Glucose 1-phosphate <=> D-Glucose 6-phosphate (R08639, EC 5.4.2.2). Catalysed by phosphoglucomutase: TOL_1752; phosphomannomutase / phosphoglucomutase: TOL_0208.

[Dimethylsulfoniopropionate (DMSP) degradation, demethylation pathway, DMSP => methanethiol (module M00990, partly present)]
(1) S,S-Dimethyl-beta-propiothetin <=> 3-(Methylthio)propanoate. Reaction R10333. No gene is listed for this step.
(2) 3-(Methylthio)propanoate <=> 3-(Methylthio)propanoyl-CoA. ATP + 3-(Methylthio)propanoate + CoA <=> AMP + Diphosphate + 3-(Methylthio)propanoyl-CoA (R10820, EC 6.2.1.44). Catalysed by 3-(methylthio)propionyl---CoA ligase: TOL_0524, TOL_3545.
(3) 3-(Methylthio)propanoyl-CoA <=> 3-(Methylthio)acryloyl-CoA. 3-(Methylthio)propanoyl-CoA + Acceptor <=> 3-(Methylthio)acryloyl-CoA + Reduced acceptor (R11130, EC 1.3.99.41). Catalysed by 3-(methylsulfanyl)propanoyl-CoA dehydrogenase: TOL_0643, TOL_0644, TOL_2037, TOL_2773.
(4) 3-(Methylthio)acryloyl-CoA <=> Methanethiol + Acetaldehyde. Reaction R10936. No gene is listed for this step.

[Further reactions]
  (25R)-3alpha,7alpha,12alpha-Trihydroxy-5beta-cholestan-26-oyl-CoA <=> (25S)-3alpha,7alpha,12alpha-Trihydroxy-5beta-cholestan-26-oyl-CoA (R08734, EC 5.1.99.4). Catalysed by alpha-methylacyl-CoA racemase: TOL_0714.
  (25R)-3alpha,7alpha-Dihydroxy-5beta-cholestanoyl-CoA <=> (25S)-3alpha,7alpha-Dihydroxy-5beta-cholestanoyl-CoA (R08739, EC 5.1.99.4). Catalysed by alpha-methylacyl-CoA racemase: TOL_0714.
  3-Hydroxypropionyl-CoA <=> Propenoyl-CoA. 3-Hydroxypropionyl-CoA <=> Propenoyl-CoA + H2O (R03045, EC 4.2.1.17). Catalysed by 3-hydroxyacyl-CoA dehydrogenase / enoyl-CoA hydratase / 3-hydroxybutyryl-CoA epimerase: TOL_0717; 3-hydroxyacyl-CoA dehydrogenase / enoyl-CoA hydratase / 3-hydroxybutyryl-CoA epimerase / enoyl-CoA isomerase: TOL_1157.
  Propenoyl-CoA <=> Propanoyl-CoA. Propanoyl-CoA + NADP+ <=> Propenoyl-CoA + NADPH + H+ (R00919, EC 1.3.1.-). Catalysed by acrylyl-CoA reductase (NADPH): TOL_1836.
  7,9,12-Octaketide intermediate 3 <=> Octaketide bicyclic intermediate. 7,9,12-Octaketide intermediate 3 <=> Octaketide bicyclic intermediate + H2O (R09305, EC 4.-.-.-). Catalysed by cyclase: TOL_2603.
  3-Oxo-OPC8-CoA <=> OPC6-CoA. OPC6-CoA + Acetyl-CoA <=> CoA + 3-Oxo-OPC8-CoA (R07891, EC 2.3.1.16). Catalysed by acetyl-CoA acyltransferase: TOL_1158.
  3-Oxo-OPC6-CoA <=> OPC4-CoA. OPC4-CoA + Acetyl-CoA <=> CoA + 3-Oxo-OPC6-CoA (R07895, EC 2.3.1.16). Catalysed by acetyl-CoA acyltransferase: TOL_1158.
  3-Oxo-OPC4-CoA <=> (+)-7-Isojasmonic acid CoA. (+)-7-Isojasmonic acid CoA + Acetyl-CoA <=> CoA + 3-Oxo-OPC4-CoA (R07899, EC 2.3.1.16). Catalysed by acetyl-CoA acyltransferase: TOL_1158.
  Acetoacetyl-CoA <=> (R)-3-Hydroxybutanoyl-CoA. (R)-3-Hydroxybutanoyl-CoA + NADP+ <=> Acetoacetyl-CoA + NADPH + H+ (R01977, EC 1.1.1.36). Catalysed by acetoacetyl-CoA reductase: TOL_1677.
  (R)-3-Hydroxybutanoyl-CoA <=> Crotonoyl-CoA. (R)-3-Hydroxybutanoyl-CoA <=> Crotonoyl-CoA + H2O (R03027, EC 4.2.1.55). Catalysed by 3-hydroxybutyryl-CoA dehydratase: TOL_1608.
  2-Oxoglutarate <=> L-Glutamate. L-Glutamate + NADP+ + H2O <=> 2-Oxoglutarate + Ammonia + NADPH + H+ (R00248, EC 1.4.1.13). Catalysed by glutamate synthase (NADPH) large chain: TOL_3234; glutamate synthase (NADPH) small chain: TOL_3233.
  D-Erythrose 4-phosphate + Glycerone phosphate <=> Sedoheptulose 1,7-bisphosphate. Sedoheptulose 1,7-bisphosphate <=> Glycerone phosphate + D-Erythrose 4-phosphate (R01829, EC 4.1.2.13). Catalysed by fructose-bisphosphate aldolase, class II: TOL_3268.
  Sirohydrochlorin <=> Cobalt-sirohydrochlorin. Sirohydrochlorin + Cobalt ion <=> Cobalt-sirohydrochlorin + 2 H+ (R05807, EC 4.99.1.3). Catalysed by sirohydrochlorin cobaltochelatase: TOL_2806.
  trans-Anhydromevalonate 5-phosphate <=> Isopentenyl phosphate. trans-Anhydromevalonate 5-phosphate <=> Isopentenyl phosphate + CO2 (R12895, EC 4.1.1.126). Catalysed by flavin prenyltransferase: TOL_0669.
  5-Oxopentanoate <=> Glutarate. 5-Oxopentanoate + NAD+ + H2O <=> Glutarate + NADH + H+ (R02401, EC 1.2.1.20). Catalysed by succinate-semialdehyde dehydrogenase / glutarate-semialdehyde dehydrogenase: TOL_1521.
  Hydroxypyruvate <=> D-Glycerate. D-Glycerate + NAD+ <=> Hydroxypyruvate + NADH + H+ (R01388, EC 1.1.1.29). Catalysed by glycerate dehydrogenase: TOL_1323.
  2-Phosphoglycolate <=> Glycolate. 2-Phosphoglycolate + H2O <=> Glycolate + Orthophosphate (R01334, EC 3.1.3.18). Catalysed by phosphoglycolate phosphatase: TOL_1642, TOL_2697, TOL_3181.
  D-Glycerate <=> 3-Phospho-D-glycerate. ATP + D-Glycerate <=> ADP + 3-Phospho-D-glycerate (R01514, EC 2.7.1.31). Catalysed by D-glycerate 3-kinase: TOL_2106.
  Uridine <=> alpha-D-Ribose 1-phosphate. Uridine + Orthophosphate <=> Uracil + alpha-D-Ribose 1-phosphate (R01876, EC 2.4.2.2). Catalysed by purine/pyrimidine-nucleoside phosphorylase: TOL_2682.
  1,4-Dihydroxy-2-naphthoate + all-trans-Polyprenyl diphosphate <=> Demethylmenaquinol. all-trans-Polyprenyl diphosphate + 1,4-Dihydroxy-2-naphthoate <=> Demethylmenaquinol + Diphosphate + CO2 (R10757, EC 2.5.1.74). Catalysed by 1,4-dihydroxy-2-naphthoate polyprenyltransferase: TOL_0230.
  Demethylmenaquinol <=> Menaquinol. Demethylmenaquinol + S-Adenosyl-L-methionine <=> Menaquinol + S-Adenosyl-L-homocysteine (R09736, EC 2.1.1.163). Catalysed by demethylmenaquinone methyltransferase / 2-methoxy-6-polyprenyl-1,4-benzoquinol methylase: TOL_0239.
  5-Carboxy-2-pentenoyl-CoA <=> (3S)-3-Hydroxyadipyl-CoA. 5-Carboxy-2-pentenoyl-CoA + H2O <=> (3S)-3-Hydroxyadipyl-CoA (R06942, EC 4.2.1.17). Catalysed by 3-hydroxyacyl-CoA dehydrogenase / enoyl-CoA hydratase / 3-hydroxybutyryl-CoA epimerase: TOL_0717; 3-hydroxyacyl-CoA dehydrogenase / enoyl-CoA hydratase / 3-hydroxybutyryl-CoA epimerase / enoyl-CoA isomerase: TOL_1157.
  (3S)-3-Hydroxyadipyl-CoA <=> 3-Oxoadipyl-CoA. (3S)-3-Hydroxyadipyl-CoA + NAD+ <=> 3-Oxoadipyl-CoA + NADH + H+ (R06941, EC 1.1.1.35). Catalysed by 3-hydroxyacyl-CoA dehydrogenase / enoyl-CoA hydratase / 3-hydroxybutyryl-CoA epimerase: TOL_0717; 3-hydroxyacyl-CoA dehydrogenase / enoyl-CoA hydratase / 3-hydroxybutyryl-CoA epimerase / enoyl-CoA isomerase: TOL_1157.
  3-Oxoadipyl-CoA <=> Succinyl-CoA. Succinyl-CoA + Acetyl-CoA <=> CoA + 3-Oxoadipyl-CoA (R00829, EC 2.3.1.16). Catalysed by acetyl-CoA acyltransferase: TOL_1158.
  Coproporphyrin III <=> Fe-coproporphyrin III. Fe-coproporphyrin III + 2 H+ <=> Coproporphyrin III + Fe2+ (R11329, EC 4.99.1.9). Catalysed by protoporphyrin/coproporphyrin ferrochelatase: TOL_0876.
  L-Leucine <=> 4-Methyl-2-oxopentanoate. L-Leucine + 2-Oxoglutarate <=> 4-Methyl-2-oxopentanoate + L-Glutamate (R01090, EC 2.6.1.42). Catalysed by branched-chain amino acid aminotransferase: TOL_0297.
  3-Methylbutanoyl-CoA <=> 3-Methylcrotonyl-CoA. 3-Methylbutanoyl-CoA + FAD <=> 3-Methylcrotonyl-CoA + FADH2 (R04095, EC 1.3.8.7). Catalysed by acyl-CoA dehydrogenase: TOL_0043, TOL_2156.
  Oxaloacetate <=> L-Aspartate. L-Aspartate + 2-Oxoglutarate <=> Oxaloacetate + L-Glutamate (R00355, EC 2.6.1.1). Catalysed by aspartate aminotransferase: TOL_2257.
  Pyruvate <=> L-Alanine. L-Alanine + 2-Oxoglutarate <=> Pyruvate + L-Glutamate (R00258, EC 2.6.1.2). Catalysed by alanine-synthesizing transaminase: TOL_1951.
  N-Acetyl-L-citrulline <=> L-Citrulline. N-Acetyl-L-citrulline + H2O <=> Acetate + L-Citrulline (R09107, EC 3.5.1.16). Catalysed by acetylornithine deacetylase: TOL_3583.
  Anthraniloyl-CoA <=> 2-Methylquinolin-4-ol. Anthraniloyl-CoA + 2 Malonyl-CoA <=> 2-Methylquinolin-4-ol + 3 CO2 + 3 CoA (R12049, EC 2.3.1.-). Catalysed by acyl carrier protein: TOL_1649, TOL_2210.
  Indoleglycerol phosphate <=> Indole. Indoleglycerol phosphate <=> Indole + D-Glyceraldehyde 3-phosphate (R02340, EC 4.2.1.20). Catalysed by tryptophan synthase alpha chain: TOL_1538; tryptophan synthase beta chain: TOL_1537.
  Acetate <=> Acetyl-CoA. ATP + Acetate + CoA <=> AMP + Diphosphate + Acetyl-CoA (R00235, EC 6.2.1.1). Catalysed by acetyl-CoA synthetase: TOL_1092.
  Thiamin monophosphate <=> Thiamine. Thiamin monophosphate + H2O <=> Thiamine + Orthophosphate (R02135, EC 3.1.3.1, 3.1.3.100). Catalysed by alkaline phosphatase: TOL_0628; ribosome biogenesis GTPase / thiamine phosphate phosphatase: TOL_3033.
  UDP-N-acetyl-alpha-D-glucosamine <=> UDP-2-acetamido-4-dehydro-2,6-dideoxyglucose. UDP-N-acetyl-alpha-D-glucosamine <=> UDP-2-acetamido-4-dehydro-2,6-dideoxyglucose + H2O (R10266, EC 4.2.1.135). Catalysed by UDP-N-acetylglucosamine 4,6-dehydratase: TOL_2266.
  2-trans,6-trans-Farnesal <=> Farnesoic acid. 2-trans,6-trans-Farnesal + NAD+ + H2O <=> Farnesoic acid + NADH + H+ (R08146, EC 1.2.1.3). Catalysed by aldehyde dehydrogenase (NAD+): TOL_1421.
  L-Threonine <=> 2-Oxobutanoate. L-Threonine <=> 2-Oxobutanoate + Ammonia (R00996, EC 4.3.1.19). Catalysed by threonine dehydratase: TOL_3556.
  Ammonia <=> L-Glutamine. ATP + L-Glutamate + Ammonia <=> ADP + Orthophosphate + L-Glutamine (R00253, EC 6.3.1.2). Catalysed by glutamine synthetase: TOL_1467, TOL_2411, TOL_3620.
  L-Tyrosine <=> 3-(4-Hydroxyphenyl)pyruvate. L-Tyrosine + 2-Oxoglutarate <=> 3-(4-Hydroxyphenyl)pyruvate + L-Glutamate (R00734, EC 2.6.1.1, 2.6.1.9). Catalysed by aspartate aminotransferase: TOL_2257; histidinol-phosphate aminotransferase: TOL_2287, TOL_3086.
  L-Serine <=> Pyruvate. L-Serine <=> Pyruvate + Ammonia (R00220, EC 4.3.1.19). Catalysed by threonine dehydratase: TOL_3556.
  3-Aminopropanal <=> beta-Alanine. 3-Aminopropanal + NAD+ + H2O <=> beta-Alanine + NADH + H+ (R00904, EC 1.2.1.3). Catalysed by aldehyde dehydrogenase (NAD+): TOL_1421.
  8-Amino-7-(carboxyamino)nonanoate <=> Dethiobiotin. 8-Amino-7-(carboxyamino)nonanoate + ATP <=> Dethiobiotin + ADP + Orthophosphate (R12934, EC 6.3.3.3). Catalysed by dethiobiotin synthetase: TOL_0778.
  CDP-4-dehydro-6-deoxy-D-glucose <=> CDP-4-dehydro-3,6-dideoxy-D-glucose. CDP-4-dehydro-3,6-dideoxy-D-glucose + NAD+ + H2O <=> CDP-4-dehydro-6-deoxy-D-glucose + NADH + H+ (R03391, EC 1.17.1.1). Catalysed by CDP-4-dehydro-6-deoxyglucose reductase, E3: TOL_3656.
  CDP-4-dehydro-6-deoxy-D-glucose <=> CDP-4-dehydro-3,6-dideoxy-D-glucose. CDP-4-dehydro-3,6-dideoxy-D-glucose + NADP+ + H2O <=> CDP-4-dehydro-6-deoxy-D-glucose + NADPH + H+ (R03392, EC 1.17.1.1). Catalysed by CDP-4-dehydro-6-deoxyglucose reductase, E3: TOL_3656.
  L-Histidine <=> Hercynine. L-Histidine + 3 S-Adenosyl-L-methionine + H+ <=> Hercynine + 3 S-Adenosyl-L-homocysteine (R01169, EC 2.1.1.44). Catalysed by L-histidine Nalpha-methyltransferase: TOL_3374.
  S-Adenosyl-L-homocysteine <=> L-Homocysteine. S-Adenosyl-L-homocysteine + H2O <=> Adenosine + L-Homocysteine (R00192, EC 3.13.2.1). Catalysed by adenosylhomocysteinase: TOL_0288.
  1D-myo-Inositol 3-phosphate <=> myo-Inositol. 1D-myo-Inositol 3-phosphate + H2O <=> myo-Inositol + Orthophosphate (R01187, EC 3.1.3.25). Catalysed by myo-inositol-1(or 4)-monophosphatase: TOL_0943, TOL_3353.
  N4-Acetylaminobutanal <=> 4-Acetamidobutanoate. N4-Acetylaminobutanal + NAD+ + H2O <=> 4-Acetamidobutanoate + NADH + H+ (R05050, EC 1.2.1.3). Catalysed by aldehyde dehydrogenase (NAD+): TOL_1421.
  (S)-Malate <=> Pyruvate + CO2. (S)-Malate + NADP+ <=> Pyruvate + CO2 + NADPH + H+ (R00216, EC 1.1.1.40). Catalysed by malate dehydrogenase (oxaloacetate-decarboxylating)(NADP+): TOL_3623.
  UDP-alpha-D-galactose <=> UDP-glucose. UDP-glucose <=> UDP-alpha-D-galactose (R00291, EC 5.1.3.2). Catalysed by UDP-glucose 4-epimerase: TOL_2264.
  sn-Glycerol 3-phosphate <=> 1-Acyl-sn-glycerol 3-phosphate. sn-Glycerol 3-phosphate + Acyl-CoA <=> 1-Acyl-sn-glycerol 3-phosphate + CoA (R00851, EC 2.3.1.15). Catalysed by glycerol-3-phosphate O-acyltransferase: TOL_0939.
  1-Acyl-sn-glycerol 3-phosphate <=> Phosphatidate. Phosphatidate + CoA <=> 1-Acyl-sn-glycerol 3-phosphate + Acyl-CoA (R02241, EC 2.3.1.51). Catalysed by 1-acyl-sn-glycerol-3-phosphate acyltransferase: TOL_0017, TOL_3555.
  2,5-Dioxopentanoate <=> 2-Oxoglutarate. 2,5-Dioxopentanoate + NADP+ + H2O <=> 2-Oxoglutarate + NADPH + H+ (R00264, EC 1.2.1.3). Catalysed by aldehyde dehydrogenase (NAD+): TOL_1421.
  (S)-1-Pyrroline-5-carboxylate <=> L-Proline. L-Proline + NAD+ <=> (S)-1-Pyrroline-5-carboxylate + NADH + H+ (R01248, EC 1.5.1.2). Catalysed by pyrroline-5-carboxylate reductase: TOL_3528.
  Prephenate <=> Phenylpyruvate. Prephenate <=> Phenylpyruvate + H2O + CO2 (R01373, EC 4.2.1.51). Catalysed by prephenate dehydratase: TOL_2105; chorismate mutase / prephenate dehydratase: TOL_2288.
  Phenylpyruvate <=> L-Phenylalanine. L-Phenylalanine + 2-Oxoglutarate <=> Phenylpyruvate + L-Glutamate (R00694, EC 2.6.1.1, 2.6.1.9). Catalysed by aspartate aminotransferase: TOL_2257; histidinol-phosphate aminotransferase: TOL_2287, TOL_3086.
  Prephenate <=> 3-(4-Hydroxyphenyl)pyruvate. Prephenate + NAD+ <=> 3-(4-Hydroxyphenyl)pyruvate + CO2 + NADH + H+ (R01728, EC 1.3.1.12). Catalysed by cyclohexadieny/prephenate dehydrogenase / 3-phosphoshikimate 1-carboxyvinyltransferase: TOL_2286.
  Succinate semialdehyde <=> Succinate. Succinate semialdehyde + NAD+ + H2O <=> Succinate + NADH + H+ (R00713, EC 1.2.1.16). Catalysed by succinate-semialdehyde dehydrogenase / glutarate-semialdehyde dehydrogenase: TOL_1521.
  Succinate semialdehyde <=> Succinate. Succinate semialdehyde + NADP+ + H2O <=> Succinate + NADPH + H+ (R00714, EC 1.2.1.16, 1.2.1.79). Catalysed by succinate-semialdehyde dehydrogenase / glutarate-semialdehyde dehydrogenase: TOL_1521.
  L-Arogenate <=> L-Phenylalanine. L-Arogenate <=> L-Phenylalanine + H2O + CO2 (R00691, EC 4.2.1.51). Catalysed by prephenate dehydratase: TOL_2105; chorismate mutase / prephenate dehydratase: TOL_2288.
  L-Ornithine <=> Putrescine. L-Ornithine <=> Putrescine + CO2 (R00670, EC 4.1.1.17). Catalysed by ornithine decarboxylase: TOL_0882.
  Hexadecanoic acid <=> Palmitoyl-CoA. ATP + Hexadecanoic acid + CoA <=> AMP + Palmitoyl-CoA + Diphosphate (R01280, EC 6.2.1.3). Catalysed by long-chain-fatty-acid---CoA ligase: TOL_1609, TOL_2038, TOL_2208.
  D-Ribose 5-phosphate <=> 5-Phospho-alpha-D-ribose 1-diphosphate. ATP + D-Ribose 5-phosphate <=> AMP + 5-Phospho-alpha-D-ribose 1-diphosphate (R01049, EC 2.7.6.1). Catalysed by ribose-phosphate pyrophosphokinase: TOL_0829, TOL_2703.
  2-Oxoadipate <=> Glutaryl-CoA. 2-Oxoadipate + CoA + NAD+ <=> Glutaryl-CoA + CO2 + NADH + H+ (R01933, EC 1.2.1.-). Catalysed by dihydrolipoyl dehydrogenase: TOL_1496; 2-oxoglutarate dehydrogenase E2 component (dihydrolipoamide succinyltransferase): TOL_1495.
  Malonyl-[acyl-carrier protein] + Hexadecanoyl-[acp] <=> 3-Oxostearoyl-[acp]. Hexadecanoyl-[acp] + Malonyl-[acyl-carrier protein] <=> 3-Oxostearoyl-[acp] + Acyl-carrier protein + CO2 (R07762, EC 2.3.1.41). Catalysed by 3-oxoacyl-[acyl-carrier-protein] synthase I: TOL_1476.
  3-Oxostearoyl-[acp] <=> (3R)-3-Hydroxyoctadecanoyl-[acyl-carrier protein]. 3-Oxostearoyl-[acp] + NADPH + H+ <=> (3R)-3-Hydroxyoctadecanoyl-[acyl-carrier protein] + NADP+ (R07763, EC 1.1.1.100). Catalysed by 3-oxoacyl-[acyl-carrier protein] reductase: TOL_0712, TOL_1239, TOL_1648.
  (3R)-3-Hydroxyoctadecanoyl-[acyl-carrier protein] <=> (2E)-Octadecenoyl-[acp]. (3R)-3-Hydroxyoctadecanoyl-[acyl-carrier protein] <=> (2E)-Octadecenoyl-[acp] + H2O (R07764, EC 2.3.1.-, 4.2.1.-). Catalysed by 3-hydroxyacyl-[acyl-carrier-protein] dehydratase: TOL_2435.
  (2E)-Octadecenoyl-[acp] <=> Octadecanoyl-[acyl-carrier protein]. (2E)-Octadecenoyl-[acp] + NADH + H+ <=> Octadecanoyl-[acyl-carrier protein] + NAD+ (R07765, EC 1.3.1.9). Catalysed by enoyl-[acyl-carrier protein] reductase I: TOL_1847; enoyl-[acyl-carrier protein] reductase II: TOL_3357.
  Retinol <=> Retinal. Retinol + NAD+ <=> Retinal + NADH + H+ (R02124, EC 1.1.1.1). Catalysed by S-(hydroxymethyl)glutathione dehydrogenase / alcohol dehydrogenase: TOL_3015.
  CoA <=> Acyl-carrier protein. CoA + Apo-[acyl-carrier protein] <=> Adenosine 3',5'-bisphosphate + Acyl-carrier protein (R01625, EC 2.7.8.7). Catalysed by holo-[acyl-carrier protein] synthase: TOL_0925.
  Pantetheine 4'-phosphate <=> Dephospho-CoA. Dephospho-CoA + H2O <=> Pantetheine 4'-phosphate + AMP (R03036, EC 3.6.1.9). Catalysed by nucleoside triphosphate diphosphatase: TOL_0930.
  (S)-3-Hydroxybutanoyl-CoA <=> (R)-3-Hydroxybutanoyl-CoA (R03276, EC 5.1.2.3). Catalysed by 3-hydroxyacyl-CoA dehydrogenase / enoyl-CoA hydratase / 3-hydroxybutyryl-CoA epimerase: TOL_0717; 3-hydroxyacyl-CoA dehydrogenase / enoyl-CoA hydratase / 3-hydroxybutyryl-CoA epimerase / enoyl-CoA isomerase: TOL_1157.
  (R)-3-Hydroxybutanoyl-CoA <=> Poly-beta-hydroxybutyrate. n (R)-3-Hydroxybutanoyl-CoA <=> Poly-beta-hydroxybutyrate + n CoA (R04254, EC 2.3.1.304). Catalysed by poly[(R)-3-hydroxyalkanoate] polymerase subunit PhaC: TOL_2313.
  Poly-beta-hydroxybutyrate <=> (R)-3-((R)-3-Hydroxybutanoyloxy)butanoate. Poly-beta-hydroxybutyrate + H2O <=> Poly[(R)-3-hydroxybutanoate]x + (R)-3-((R)-3-Hydroxybutanoyloxy)butanoate (R05118, EC 3.1.1.75). Catalysed by poly(3-hydroxybutyrate) depolymerase: TOL_3547.
  Propanoyl-CoA <=> Propanoyl phosphate. Propanoyl-CoA + Orthophosphate <=> Propanoyl phosphate + CoA (R00921, EC 2.3.1.8). Catalysed by phosphate acetyltransferase: TOL_1525; phosphate acetyltransferase: TOL_1055.
  Propanoyl-CoA <=> 2-Methylacetoacetyl-CoA. Propanoyl-CoA + Acetyl-CoA <=> CoA + 2-Methylacetoacetyl-CoA (R00927, EC 2.3.1.16). Catalysed by acetyl-CoA acyltransferase: TOL_1158.
  L-Glutamate <=> L-Glutamine. L-Glutamine + H2O <=> L-Glutamate + Ammonia (R00256, EC 6.3.5.5). Catalysed by carbamoyl-phosphate synthase large subunit: TOL_2732; carbamoyl-phosphate synthase small subunit: TOL_2733.
  L-Glutamate <=> D-Glutamate (R00260, EC 5.1.1.3). Catalysed by glutamate racemase: TOL_2031.
  2-Oxoglutarate <=> L-Glutamate. 2 L-Glutamate + NADP+ <=> L-Glutamine + 2-Oxoglutarate + NADPH + H+ (R00114, EC 1.4.1.13). Catalysed by glutamate synthase (NADPH) large chain: TOL_3234; glutamate synthase (NADPH) small chain: TOL_3233.
  L-Glutamate <=> (S)-1-Pyrroline-5-carboxylate. (S)-1-Pyrroline-5-carboxylate + NAD+ + 2 H2O <=> L-Glutamate + NADH + H+ (R00707, EC 1.2.1.88). Catalysed by RHH-type transcriptional regulator, proline utilization regulon repressor / proline dehydrogenase / delta 1-pyrroline-5-carboxylate dehydrogenase: TOL_2050.
  2-Oxoglutarate <=> L-Glutamate. L-Glutamate + NAD+ + H2O <=> 2-Oxoglutarate + Ammonia + NADH + H+ (R00243, EC 1.4.1.2). Catalysed by glutamate dehydrogenase: TOL_1193.
  (4R)-4-Hydroxy-2-oxoglutarate <=> L-erythro-4-Hydroxyglutamate. L-erythro-4-Hydroxyglutamate + 2-Oxoglutarate <=> (4R)-4-Hydroxy-2-oxoglutarate + L-Glutamate (R05052, EC 2.6.1.1). Catalysed by aspartate aminotransferase: TOL_2257.
  L-erythro-4-Hydroxyglutamate <=> L-1-Pyrroline-3-hydroxy-5-carboxylate. L-1-Pyrroline-3-hydroxy-5-carboxylate + NAD+ + 2 H2O <=> L-erythro-4-Hydroxyglutamate + NADH + H+ (R04444, EC 1.2.1.88). Catalysed by RHH-type transcriptional regulator, proline utilization regulon repressor / proline dehydrogenase / delta 1-pyrroline-5-carboxylate dehydrogenase: TOL_2050.
  L-erythro-4-Hydroxyglutamate <=> L-1-Pyrroline-3-hydroxy-5-carboxylate. L-1-Pyrroline-3-hydroxy-5-carboxylate + NADP+ + 2 H2O <=> L-erythro-4-Hydroxyglutamate + NADPH + H+ (R04445, EC 1.2.1.88). Catalysed by RHH-type transcriptional regulator, proline utilization regulon repressor / proline dehydrogenase / delta 1-pyrroline-5-carboxylate dehydrogenase: TOL_2050.
  L-erythro-4-Hydroxyglutamate <=> L-4-Hydroxyglutamate semialdehyde. L-erythro-4-Hydroxyglutamate + NADH + H+ <=> L-4-Hydroxyglutamate semialdehyde + NAD+ + H2O (R05051, EC 1.2.1.88). Catalysed by RHH-type transcriptional regulator, proline utilization regulon repressor / proline dehydrogenase / delta 1-pyrroline-5-carboxylate dehydrogenase: TOL_2050.
  Hydroxypyruvate <=> 2-Hydroxy-3-oxopropanoate (R01394, EC 5.3.1.22). Catalysed by hydroxypyruvate isomerase: TOL_0999.
  Acetate <=> Acetyl adenylate. ATP + Acetate <=> Diphosphate + Acetyl adenylate (R00316, EC 6.2.1.1). Catalysed by acetyl-CoA synthetase: TOL_1092.
  Acetyl adenylate <=> Acetyl-CoA. Acetyl adenylate + CoA <=> AMP + Acetyl-CoA (R00236, EC 6.2.1.1). Catalysed by acetyl-CoA synthetase: TOL_1092.
  Acetaldehyde <=> Acetate. Acetaldehyde + NAD+ + H2O <=> Acetate + NADH + H+ (R00710, EC 1.2.1.3). Catalysed by aldehyde dehydrogenase (NAD+): TOL_1421.
  Acetaldehyde <=> Acetate. Acetaldehyde + NADP+ + H2O <=> Acetate + NADPH + H+ (R00711, EC 1.2.1.-). Catalysed by aldehyde dehydrogenase: TOL_3274.
  Pyruvate <=> Acetyl-CoA. Pyruvate + CoA + NAD+ <=> Acetyl-CoA + CO2 + NADH + H+ (R00209, EC 1.2.1.104). Catalysed by pyruvate dehydrogenase E1 component: TOL_0706; dihydrolipoyl dehydrogenase: TOL_1496; pyruvate dehydrogenase E2 component (dihydrolipoyllysine-residue acetyltransferase): TOL_0707.
  L-Cysteate <=> 3-Sulfopyruvate. L-Cysteate + 2-Oxoglutarate <=> 3-Sulfopyruvate + L-Glutamate (R02433, EC 2.6.1.1). Catalysed by aspartate aminotransferase: TOL_2257.
  D-Alanine <=> D-Alanyl-D-alanine. ATP + 2 D-Alanine <=> ADP + Orthophosphate + D-Alanyl-D-alanine (R01150, EC 6.3.2.4). Catalysed by D-alanine-D-alanine ligase: TOL_0804.
  Pyruvate <=> Mercaptopyruvate. Mercaptopyruvate + Thioredoxin <=> Hydrogen sulfide + Pyruvate + Thioredoxin disulfide (R03105, EC 2.8.1.2). Catalysed by thiosulfate/3-mercaptopyruvate sulfurtransferase: TOL_3037.
  3-Sulfinylpyruvate <=> 3-Sulfino-L-alanine. 3-Sulfino-L-alanine + 2-Oxoglutarate <=> 3-Sulfinylpyruvate + L-Glutamate (R02619, EC 2.6.1.1). Catalysed by aspartate aminotransferase: TOL_2257.
